AGORA 1.03 Aeromonas media WS: Alanine and aspartate metabolism
Organism: Aeromonas media WS
13 reactions and 22 genes.

1. Alanine dehydrogenase (EC 1.4.1.1) (ALAD_R)
   L-alanine + Water + Nicotinamide adenine dinucleotide <-> proton + Nicotinamide adenine dinucleotide - reduced + Ammonium + pyruvate  (cytosol)
   Genes: g.239700.CDS.918

2. ala-L[c]:3-oxopropanoate aminotransferase (L_ALAOPAT)
   2-methyl-3-oxopropanoate + L-alanine <-> (S)-3-aminoisobutyric acid + pyruvate  (cytosol)
   Genes: g.239700.CDS.2496 or g.239700.CDS.1843

3. Alanine Racemase (ALAR), EC 5.1.1.1
   L-alanine <-> D-alanine  (cytosol)
   Genes: (g.239700.CDS.3568 or g.239700.CDS.1577) or g.239700.CDS.572

4. D-alanine--D-alanine ligase (EC 6.3.2.4) (ALAALA)
   2 D-alanine + ATP -> ADP + D-Alanyl-D-alanine + proton + hydrogenphosphate  (cytosol)
   Genes: unknown gene

5. D-Amino acid dehydrogenase (DAAD), EC 1.4.99.1
   D-alanine + Flavin adenine dinucleotide oxidized + Water -> Flavin adenine dinucleotide reduced + Ammonium + pyruvate  (cytosol)
   Genes: g.239700.CDS.456

6. N-Acetyl-L-Aspartate Amidohydrolase (NACASPAH), EC 3.5.1.14, 3.5.1.15
   N-acetyl-L-aspartate(2-) + Water -> acetate + L-aspartate(1-)  (cytosol)
   Genes: g.239700.CDS.1152

7. argininosuccinate synthase, reversible (ARGSSr)
   L-aspartate(1-) + ATP + L-citrulline <-> AMP + N(omega)-(L-Arginino)succinate + proton + Diphosphate  (cytosol)
   Genes: g.239700.CDS.708

8. Argininosuccinate Lyase (ARGSL), EC 4.3.2.1
   N(omega)-(L-Arginino)succinate <-> L-argininium(1+) + Fumarate  (cytosol)
   Genes: g.239700.CDS.378

9. Asparagine Synthase (Glutamine-Hydrolysing) (ASNS1), EC 6.3.5.4
   L-aspartate(1-) + ATP + L-glutamine + Water -> AMP + L-asparagine + L-glutamate(1-) + proton + Diphosphate  (cytosol)
   Genes: g.239700.CDS.1464

10. L-Asparagine Amidohydrolase / Cyanoamino Acid Metabolism / Nitrogen Metabolism Ec:3.5.1.1 Ec:3.5.1.38 (r0127)
   L-asparagine + Water -> L-aspartate(1-) + Ammonium  (cytosol)
   Genes: g.239700.CDS.563

11. asparagine synthetase (ASNS2), EC 6.3.1.1, 6.3.5.4
   L-aspartate(1-) + ATP + Ammonium -> AMP + L-asparagine + proton + Diphosphate  (cytosol)
   Genes: g.239700.CDS.3707

12. L-aspartase (ASPT), EC 4.3.1.1
   L-aspartate(1-) -> Fumarate + Ammonium  (cytosol)
   Genes: g.239700.CDS.1136

13. Aspartate Transaminase (ASPTA), EC 2.6.1.1
   2-Oxoglutarate + L-aspartate(1-) <-> L-glutamate(1-) + Oxaloacetate  (cytosol)
   Genes: g.239700.CDS.2364 or g.239700.CDS.92 or g.239700.CDS.238 or g.239700.CDS.2274 or g.239700.CDS.1055 or g.239700.CDS.438 or g.239700.CDS.961 or g.239700.CDS.52